Pseudomonas aeruginosa PAO1 SEED model (ModelSEED/ProjectNotebooks), a genome-scale metabolic model of Pseudomonas aeruginosa PAO1: subsystems with one or two reactions

- L-Threonine <=> Glycine + Acetaldehyde in the cytosol. L-Threonine acetaldehyde-lyase (EC 4.1.2.5), encoded by peg.5410 or peg.903.
Subsystem: Threonine degradation

- ATP + D-Lyxulose <=> ADP + D-Xylulose5-phosphate in the cytosol. ATP:D-xylulose 5-phosphotransferase (EC 2.7.1.17), encoded by peg.2343.
- NAD + D-Mannitol <=> NADH + H+ + D-Fructose in the cytosol. D-Mannitol:NAD+ 2-oxidoreductase (EC 1.1.1.11), encoded by peg.2342.
Subsystem: Ribitol, Xylitol, Arabitol, Mannitol and Sorbitol utilization

- H2O + UDP-N-acetylglucosamine <=> UDP + N-Acetyl-D-mannosamine in the cytosol. UDP-N-acetyl-D-glucosamine 2-epimerase (EC 5.1.3.14), encoded by peg.3148.
Subsystem: CMP-N-acetylneuraminate Biosynthesis

- NAD + BDOH <=> NADH + H+ + ACTN in the cytosol. (R,R)-Butane-2,3-diol:NAD+ oxidoreductase (EC 1.1.1.4), encoded by peg.4152.
- NAD + (S,S)-2,3-Butanediol <=> NADH + H+ + (S)-Acetoin in the cytosol. (S,S)-Butane-2,3-diol:NAD+ oxidoreductase (EC 1.1.1.76), encoded by peg.4152.
Subsystem: Acetoin, butanediol metabolism

- Maltose <=> TRHL in the cytosol. Maltose alpha-D-glucosylmutase (EC 5.4.99.16), encoded by peg.2152.
Subsystem: Trehalose Biosynthesis

- ATP + meso-2,6-Diaminopimelate + UDP-N-acetylmuramoyl-L-alanyl-D-glutamate => ADP + Phosphate + H+ + UDP-N-acetylmuramoyl-L-alanyl-D-gamma-glutamyl-meso-2-6-diaminopimelate in the cytosol. UDP-N-acetylmuramoyl-L-alanyl-D-glutamate:meso-2,6- (EC 6.3.2.13), encoded by peg.4417.
Subsystem: Methicillin resistance in Staphylococci

- Chorismate <=> Isochorismate in the cytosol. Chorismate hydroxymutase (EC 5.4.4.2), encoded by peg.4231.
- H2O + Isochorismate => Pyruvate + 2,3-Dihydro-2,3-dihydroxybenzoate_C7H7O4 in the cytosol. Isochorismate pyruvate-hydrolase (EC 3.3.2.1), encoded by peg.1678 or peg.3066 or peg.3845.
Subsystem: Siderophore enterobactin biosynthesis and ferric enterbactin transport

- ATP + D-fructose-1-phosphate <=> ADP + D-fructose-1,6-bisphosphate in the cytosol. ATP:D-fructose-1-phosphate 6-phosphotransferase (EC 2.7.1.56), encoded by peg.3561.
Subsystem: Fructose utilization

- ATP + CoA + Acetate + H+ <=> PPi + AMP + Acetyl-CoA in the cytosol. Acetate:CoA ligase (AMP-forming) (EC 6.2.1.1), encoded by peg.4731 or peg.888.
Subsystem: Protein Acetylation and Deacetylation in Bacteria

- H2O + Inositol 1-phosphate => Phosphate + H+ + L-Inositol in the cytosol. myo-Inositol 1-phosphate phosphahydrolase (EC 3.1.3.25), encoded by peg.3817.
Subsystem: Di-Inositol-Phosphate biosynthesis

- (R)-S-Lactoylglutathione <=> GSH + 2-Oxopropanal in the cytosol. (R)-S-Lactoylglutathione methylglyoxal-lyase (isomerizing) (EC 4.4.1.5), encoded by peg.3524 or peg.5108 or peg.711.
- H2O + (R)-S-Lactoylglutathione => GSH + H+ + D-Lactate in the cytosol. S-(2-Hydroxyacyl)glutathione hydrolase (EC 3.1.2.6), encoded by peg.1814.
Subsystem: Methylglyoxal Metabolism

- 2 O2- => O2 + H2O2 in the cytosol. Superoxide:superoxide oxidoreductase (EC 1.15.1.1), encoded by peg.4366 or peg.4468.
- 2 H2O2 => 2 H2O + O2 in the cytosol. hydrogen-peroxide:hydrogen-peroxide oxidoreductase (EC 1.11.1.6), encoded by peg.1940 or peg.2147 or peg.4236 or peg.4613.
Subsystem: Protection from Reactive Oxygen Species

- ATP + D-Fructose <=> ADP + D-fructose-6-phosphate in the cytosol. ATP:D-fructose 6-phosphotransferase (EC 2.7.1.1), encoded by peg.2344.
Subsystem: Sucrose utilization

- H2O + N-Acetyl-D-glucosamine 6-phosphate <=> Acetate + D-Glucosamine phosphate in the cytosol. N-Acetyl-D-glucosamine-6-phosphate amidohydrolase (EC 3.5.1.25), encoded by peg.3757.
- H2O + D-Glucosamine phosphate => NH3 + D-fructose-6-phosphate in the cytosol. D-Glucosamine-6-phosphate ketol-isomerase(deaminating) (EC 3.5.99.6), encoded by peg.3758.
Subsystem: Chitin and N-acetylglucosamine utilization

- Sedoheptulose 1,7-bisphosphate <=> Glycerone-phosphate + D-Erythrose4-phosphate in the cytosol. Sedoheptulose 1,7-bisphosphate D-glyceraldehyde-3-phosphate-lyase (EC 4.1.2.13), encoded by peg.556.
Subsystem: Calvin-Benson cycle

- 4-Hydroxy-2-oxoglutarate <=> Pyruvate + Glyoxalate in the cytosol. 4-Hydroxy-2-oxoglutarate glyoxylate-lyase (EC 4.1.3.16), encoded by peg.3131 or peg.3181.
- H2O + Acetyl-CoA + Glyoxalate => CoA + H+ + L-Malate in the cytosol. L-Malate glyoxylate-lyase (CoA-acetylating) (EC 2.3.3.9), encoded by peg.483.
Subsystem: Glyoxylate bypass

- S-Adenosyl-L-methionine + Demethylphylloquinone => S-Adenosyl-homocysteine + H+ + Vitamin K1 in the cytosol. rxn04674 (EC 2.1.1.-), encoded by peg.5060.
Subsystem: Menaquinone and Phylloquinone Biosynthesis

- 2 Cytochrome c3+ + L-Lactate <=> Pyruvate + 2 H+ + 2 Cytochrome c2+ in the cytosol. (S)-Lactate:ferricytochrome-c 2-oxidoreductase (EC 1.1.2.3), encoded by peg.2382 or peg.4769.
Subsystem: Respiratory dehydrogenases 1

- H2O + 2 NAD + UDP-glucose <=> 2 NADH + 3 H+ + UDPglucuronate in the cytosol. UDPglucose:NAD+ oxidoreductase (EC 1.1.1.22), encoded by peg.2022 or peg.3159 or peg.3559.
Subsystem: Lipid A-Ara4N pathway ( Polymyxin resistance )

- ATP + L-Glutamate + H+ + tRNA-Glu => PPi + AMP + L-Glutamyl-tRNA-Glu in the cytosol. L-Glutamate:tRNA(Glu) ligase (AMP-forming) (EC 6.1.1.17), encoded by peg.3134.
Subsystem: Glu-tRNA(Gln) transamidation

- Chorismate => Prephenate in the cytosol. Chorismate pyruvatemutase (EC 5.4.99.5), encoded by peg.3166 or peg.5181.
Subsystem: Chorismate Synthesis

- H2O + GTP => Formate + H+ + 7,8-Dihydroneopterin 3'-triphosphate in the cytosol. GTP 7,8-8,9-dihydrolase (EC 3.5.4.16), encoded by peg.1675 or peg.3438 or peg.5536.
Subsystem: tRNA modification Archaea Henri

- L-Alanine <=> D-Alanine in the cytosol. L-Alanine racemase (EC 5.1.1.1), encoded by peg.4927 or peg.5299.
- 2-Oxoglutarate + L-Valine <=> L-Glutamate + 3-Methyl-2-oxobutanoate in the cytosol. L-Valine:2-oxoglutarate aminotransferase (EC 2.6.1.6), encoded by peg.5010.
Subsystem: Alanine biosynthesis

- H2O + Bactoprenyl diphosphate => Phosphate + H+ + Undecaprenylphosphate in the cytosol. Undecaprenyl-diphosphate phosphohydrolase (EC 3.6.1.27), encoded by peg.1959.
Subsystem: Teichoic and lipoteichoic acids biosynthesis

- H2O + 2 NAD + GDP-mannose <=> 2 NADH + 3 H+ + GDP-D-mannuronate in the cytosol. GDP-D-mannose:NAD+ 6-oxidoreductase (EC 1.1.1.132), encoded by peg.3540.
Subsystem: Alginate metabolism

- ATP + D-Ribose <=> ADP + ribose-5-phosphate in the cytosol. ATP:D-ribose 5-phosphotransferase (EC 2.7.1.15), encoded by peg.1950.
- ribose-5-phosphate <=> D-Ribulose5-phosphate in the cytosol. D-Ribose-5-phosphate ketol-isomerase (EC 5.3.1.6), encoded by peg.331.
Subsystem: D-ribose utilization

- Isopentenyldiphosphate + DMAPP => PPi + Geranyldiphosphate in the cytosol. Dimethylallyl-diphosphate:isopentenyl-diphosphate (EC 2.5.1.1), encoded by peg.4042 or peg.4569.
- Isopentenyldiphosphate + Geranyldiphosphate => PPi + Farnesyldiphosphate in the cytosol. Geranyl-diphosphate:isopentenyl-diphosphate geranyltrans-transferase (EC 2.5.1.1), encoded by peg.4042 or peg.4569.
Subsystem: Carotenoids

- H2O + CELB <=> 2 beta-D-Glucose in the cytosol. beta-D-Glucoside glucohydrolase (EC 3.2.1.21), encoded by peg.1727.
Subsystem: Beta-Glucoside Metabolism

- H2O + 10-Formyltetrahydrofolate => Formate + H+ + Tetrahydrofolate in the cytosol. 10-Formyltetrahydrofolate amidohydrolase (EC 3.5.1.10), encoded by peg.4314 or peg.5417.
- ATP + 5-Formyltetrahydrofolate => ADP + Phosphate + 5-10-Methenyltetrahydrofolate in the cytosol. 5-Formyltetrahydrofolate cyclo-ligase (ADP-forming) (EC 6.3.3.2), encoded by peg.5225.
Subsystem: One-carbon metabolism by tetrahydropterines

- ATP + H+ + Propionate <=> ADP + Propionyl phosphate in the cytosol. ATP:acetate phosphotransferase (EC 2.7.2.1), encoded by peg.837.
Subsystem: Threonine anaerobic catabolism gene cluster

- UDP-glucose <=> UDP-galactose in the cytosol. UDPglucose 4-epimerase (EC 5.1.3.2), encoded by peg.1385 or peg.3146 or peg.4067.
Subsystem: N-linked Glycosylation in Bacteria

- H+ + Prephenate => H2O + CO2 + Phenylpyruvate in the cytosol. Prephenate hydro-lyase (decarboxylating) (EC 4.2.1.51), encoded by peg.3166 or peg.3475.
Subsystem: Phenylalanine synthesis

- ATP + L-Glutamate + L-Cysteine => ADP + Phosphate + H+ + gamma-Glutamylcysteine in the cytosol. L-Glutamate:L-cysteine gamma-ligase (ADP-forming) (EC 6.3.2.2), encoded by peg.5200.
- ATP + Glycine + gamma-Glutamylcysteine => ADP + Phosphate + GSH + H+ in the cytosol. gamma-L-Glutamyl-L-cysteine:glycine ligase (ADP-forming) (EC 6.3.2.3), encoded by peg.408.
Subsystem: Glutathione synthesis

- H2O + TRHL <=> 2 D-Glucose in the cytosol. alpha,alpha-Trehalose glucohydrolase (EC 3.2.1.28), encoded by peg.2416.
Subsystem: Trehalose Uptake and Utilization

- H2O + 5-10-Methenyltetrahydrofolate <=> H+ + 10-Formyltetrahydrofolate in the cytosol. 5,10-Methenyltetrahydrofolate 5-hydrolase(decyclizing) (EC 3.5.4.9), encoded by peg.1797.
Subsystem: Serine-glyoxylate cycle

- Phosphate + H+ + Propionyl-CoA <=> CoA + Propionyl phosphate in the cytosol. acetyl-CoA:phosphate acetyltransferase (EC 2.3.1.8), encoded by peg.836.
Subsystem: Propanediol utilization

- NAD + Formate => NADH + CO2 in the cytosol. Formate:NAD+ oxidoreductase (EC 1.2.1.2), encoded by (peg.4808 and peg.4809 and peg.5685) or (peg.5177 and peg.5178).
Subsystem: Formate dehydrogenase

- Aminoethanol => NH3 + Acetaldehyde in the cytosol. Ethanolamine ammonia-lyase (EC 4.3.1.7), encoded by peg.4023 and peg.4024.
Subsystem: Ethanolamine utilization

- Uracil + ribose-5-phosphate <=> H2O + Pseudouridine 5'-phosphate in the cytosol. Uracil hydro-lyase (adding D-ribose 5-phosphate) (EC 4.2.1.70), encoded by (peg.2975 and peg.3179 and peg.3246 and peg.4544 and peg.734) or (peg.3114 and peg.4740).
Subsystem: tRNA processing

- FAD + Succinate <=> Fumarate + FADH2 in the cytosol. Succinate:(acceptor) oxidoreductase (EC 1.3.99.1), encoded by peg.1582 and peg.1583 and peg.1584 and peg.1585.
Subsystem: Succinate dehydrogenase

- NAD + Glycerate <=> NADH + H+ + Tartronate semialdehyde in the cytosol. (R)-Glycerate:NAD+ oxidoreductase (EC 1.1.1.60), encoded by peg.1501 or peg.1577 or peg.3312.
Subsystem: D-galactarate, D-glucarate and D-glycerate catabolism

- H2O + 6-phospho-D-glucono-1-5-lactone <=> H+ + 6-Phospho-D-gluconate in the cytosol. 6-Phospho-D-glucono-1,5-lactone lactonohydrolase (EC 3.1.1.31), encoded by peg.3182.
Subsystem: Entner-Doudoroff Pathway

- O2 + 4 H+ + 4 Cytochrome c2+ <=> 2 H2O + 4 Cytochrome c3+ in the cytosol. Ferrocytochrome-c:oxygen oxidoreductase (EC 1.9.3.1), encoded by (peg.105 and peg.106 and peg.108) or (peg.1553 and peg.1554 and peg.1555 and peg.1556 and peg.1557 and peg.1558 and peg.5597 and peg.5598) or peg.1857 or peg.4132.
Subsystem: Terminal cytochrome C oxidases

- H2O + 2 H+ + Urea => CO2 + 2 NH3 in the cytosol. Urea amidohydrolase (EC 3.5.1.5), encoded by peg.4862 and peg.4864 and peg.4865.
Subsystem: Urea decomposition

- Isocitrate <=> Succinate + Glyoxalate in the cytosol. Isocitrate glyoxylate-lyase (EC 4.1.3.1), encoded by peg.2634.
Subsystem: Glyoxylate Synthesis